Fig3A_workspace (cristalzucsd/Achromobacter_xylosoxidans): Amino acids and related molecules
Organism: Achromobacter
10 reactions and 6 genes.
The model file names no subsystems; reactions are grouped by the subsystem or pathway that their identifiers have in BiGG, VMH, KEGG or MetaCyc, so a group may be only a fragment of its pathway.

1. Arginase, EC 3.5.3.1
   L-Arginine + H2O => L Ornithine + Urea  (cytosol)
   Genes: G_fig_222_273_peg_3131
   Rhea 20569, 20570; KEGG R00551; MetaNetX MNXR95945

2. D alanyl aminopeptidase, EC 3.4.13.22
   D-Alanyl-D-alanine + H2O => 2 D-Alanine  (extracellular space)
   Genes: G_fig_222_273_peg_1455
   Rhea 20661, 20662; KEGG R07651; MetaNetX MNXR95675

3. Gamma glutamyltransferase, EC 3.4.19.13
   Reduced glutathione + H2O <=> Cys Gly + L-Glutamate  (extracellular space)
   Genes: G_fig_222_273_peg_1310
   Rhea 28807, 28808; KEGG R00494; MetaNetX MNXR100136

4. 3 hydroxyisobutyryl CoA hydrolase, EC 3.1.2.4
   H2O + S 3 Hydroxyisobutyryl CoA C25H38N7O18P3S => 3-Hydroxy-2-methylpropanoate + CoA + 2 H+  (cytosol)
   MetaNetX MNXR137943

5. 3 hydroxyisobutyrate dehydrogenase
   3-Hydroxy-2-methylpropanoate + NAD+ => 2-Methyl-3-oxopropanoate + H+ + NADH  (cytosol)
   Genes: G_fig_222_273_peg_857
   MetaNetX MNXR100632

6. Histidinol phosphate transaminase, EC 2.6.1.9
   L-Glutamate + 3-(Imidazol-4-yl)-2-oxopropyl phosphate <=> 2-Oxoglutarate + L-Histidinol phosphate  (cytosol)
   Genes: G_fig_222_273_peg_1560
   Rhea 23744, 23745; KEGG R03243; MetaNetX MNXR95852

7. L methionine R oxide reductase  trdrd
   L methionine R oxide + Reduced thioredoxin => H2O + L-Methionine + Oxidized thioredoxin  (cytosol)
   MetaNetX MNXR101485

8. L methionine S oxide reductase  H2O2
   Hydrogen peroxide + L-Methionine => H2O + L Methionine S oxide  (cytosol)
   Genes: G_fig_222_273_peg_869
   MetaNetX MNXR101479

9. L methionine S oxide reductase  trdrd, EC 1.8.4.13, 1.8.4.14
   L Methionine S oxide + Reduced thioredoxin => H2O + L-Methionine + Oxidized thioredoxin  (cytosol)
   Genes: G_fig_222_273_peg_869
   KEGG R02025; MetaNetX MNXR101484

10. Sulfinoalanine decarboxylase, EC 4.1.1.15, 4.1.1.29
   L-Cysteate + H+ => CO2 + Taurine  (cytosol)
   Rhea 25221, 25222; KEGG R01682; MetaNetX MNXR101032

Genes: G_fig_222_273_peg_3131, G_fig_222_273_peg_1455, G_fig_222_273_peg_1310, G_fig_222_273_peg_857, G_fig_222_273_peg_1560, G_fig_222_273_peg_869